One subsystem of Actinoplanes_sp_OR16_lcp (mifne/co-cultivation-metabolic-atlas), a genome-scale metabolic model of Actinoplanes sp. OR16: 3 reactions and 9 genes.
The model file names no subsystems; reactions are grouped by the subsystem or pathway that their identifiers have in BiGG, VMH, KEGG or MetaCyc, so a group may be only a fragment of its pathway.

1. Phenethylamine oxidase, EC 1.4.3.21, 1.4.3.22, 1.4.3.4, 1.4.3.6
   H2O + O2 + Phenethylamine => Hydrogen peroxide + Ammonium + Phenylacetaldehyde  (cytosol)
   Genes: ACTI_57770 or ACTI_66680

2. Phenylacetyl-CoA oxygenase/reductase
   Hydrogen + O2 + Phenylacetyl-CoA => 1,2-Dihydroxy-1,2-dihydrophenylacetyl-CoA  (cytosol)
   Genes: ACTI_71900 and ACTI_71910 and ACTI_71920 and ACTI_71930 and ACTI_71940

3. Phenylpyruvate:oxygen oxidoreductase (hydroxylating,decarboxylating), EC 1.13.11.27
   O2 + Phenylpyruvate => 2-Hydroxyphenylacetate + CO2  (cytosol)
   Genes: ACTI_19240 or ACTI_64960

Subsystem: Phenylalanine metabolism